AGORA2 Escherichia coli 99 1805: Lysine metabolism
Organism: Escherichia coli 99 1805
21 reactions and 22 genes.

1. Lysine biosynthesis AAA pathway 2/AcetylCoA to Lysine (ACCOALYS2)
   N2-Acetyl-L-aminoadipyl-delta-phosphate + NADPH -> N2-Acetyl-L-aminoadipate semialdehyde + NADP+ + phosphate  (cytosol)
   Genes: WP_000799956.1 or BC69_RS20115
   MetaNetX MNXR22677

2. N2-(D-1-carboxylethyl)-L-lysine:NADP+ oxidoreductase (L-lysine-forming) (CELYSOR)
   H2O + Lysopine + NADP+ <-> H+ + L-lysine + NADPH + Pyruvate  (cytosol)
   Genes: WP_001301911.1 or BC69_RS02540

3. Lysine 2,3-aminomutase (EC 5.4.3.2) (LYSAM)
   L-lysine <-> (3S)-3,6-Diaminohexanoate  (cytosol)
   Genes: BC69_RS24480
   MetaNetX MNXR3345

4. lysine decarboxylase (LYSDC), EC 4.1.1.18
   H+ + L-lysine -> 1,5-Diaminopentane + CO2  (cytosol)
   Genes: (WP_001295380.1 or WP_000978640.1) or BC69_RS24400 or BC69_RS01390
   MetaNetX MNXR3346

5. Cadaverine aminotranferase (DAPAT)
   1,5-Diaminopentane + 2-Oxoglutarate -> L-glutamate + H2O + H+ + Piperideine  (cytosol)

6. 5-aminopentanoate:2-oxoglutarate aminotransferase (APTNAT), EC 2.6.1.48
   5-Aminopentanoate + 2-Oxoglutarate <-> L-glutamate + 5-Oxopentanoate  (cytosol)
   MetaNetX MNXR30727

7. succinyldiaminopimelate transaminase (SDPTA), EC 2.6.1.17
   2-Oxoglutarate + N-Succinyl-LL-2,6-diaminoheptanedioate <-> L-glutamate + N-Succinyl-2-L-amino-6-oxoheptanedioate  (cytosol)
   Genes: 1005436.3.3854_8.peg
   MetaNetX MNXR32377

8. glutarate-semialdehyde:NAD+ oxidoreductase (OXPTNDH), EC 1.2.1.20
   H2O + NAD+ + 5-Oxopentanoate <-> Glutarate + 2 H+ + NADH  (cytosol)
   MetaNetX MNXR4009

9. glutaryl-CoA synthetase (GLCOAS), EC 6.2.1.6
   ATP + CoA + Glutarate -> ADP + glutaryl-CoA(5-) + phosphate  (cytosol)

10. Piperideine dehydrogenase (PPRDNDH), EC 1.5.1
   2 H2O + NAD+ + Piperideine -> 5-Aminopentanoate + H+ + NADH  (cytosol)

11. Lysine racemase (LYSR)
   L-lysine <-> D-lysine  (cytosol)
   Genes: BC69_RS22765 or BC69_RS14420

12. D-2,6-Diaminohexanoic acid 5,6-aminomutase (DAHAM)
   D-lysine <-> 2,5-Diaminohexanoate  (cytosol)
   Genes: WP_000045277.1

13. 4-hydroxy-tetrahydrodipicolinate synthase (4HTHDS)
   L-Aspartate 4-semialdehyde + Pyruvate <-> 4-hydroxy-tetrahydrodipicolinate + H2O + H+  (cytosol)
   Genes: 1005436.3.2990.peg

14. 4-hydroxy-tetrahydrodipicolinate reductase (4HTHDR)
   4-hydroxy-tetrahydrodipicolinate + H+ + NADH <-> H2O + NAD+ + 2,3,4,5-Tetrahydrodipicolinate  (cytosol)
   Genes: 1005436.3.108.peg

15. tetrahydrodipicolinate succinylase (THDPS), EC 2.3.1.117
   H2O + Succinyl-CoA + 2,3,4,5-Tetrahydrodipicolinate -> CoA + N-Succinyl-2-L-amino-6-oxoheptanedioate  (cytosol)
   Genes: 1005436.3.245.peg
   MetaNetX MNXR5036

16. N-acetyl-L,L-diaminopimelate deacetylase (DAPDA), EC 3.5.1.47
   H2O + N6-Acetyl-LL-2,6-diaminoheptanedioate <-> LL-2,6-Diaminoheptanedioate + Acetate  (cytosol)
   Genes: 1005436.3.4407_17.peg
   MetaNetX MNXR6536

17. diaminopimelate epimerase (DAPE), EC 5.1.1.7
   LL-2,6-Diaminoheptanedioate <-> meso-2,6-Diaminoheptanedioate  (cytosol)
   Genes: BC69_RS22580 or WP_001160654.1
   MetaNetX MNXR1432

18. diaminopimelate decarboxylase (DAPDC), EC 4.1.1.20
   meso-2,6-Diaminoheptanedioate + H+ -> CO2 + L-lysine  (cytosol)
   Genes: 1005436.3.2612_21.peg
   MetaNetX MNXR1430

19. HMR 6975 (HMR_6975), EC 2.1.1.43
   S-Adenosyl-L-methionine + Peptidyl-L-lysine -> Protein N6-Methyl-L-Lysine + S-Adenosyl-L-homocysteine  (cytosol)
   Genes: BC69_RS13870
   Rhea 51739; KEGG R03875

20. S-Adenosyl-L-Methionine:Cytochrome-C-L-Lysine N6-Methyltransferase (HMR_6976), EC 2.1.1.43
   Protein N6-Methyl-L-Lysine + S-Adenosyl-L-methionine -> Protein N6,N6-dimethyl-L-lysine + S-Adenosyl-L-homocysteine  (cytosol)
   Genes: BC69_RS13870
   Rhea 54199; KEGG R04866

21. succinyl-diaminopimelate desuccinylase (SDPDS), EC 3.5.1.18
   H2O + N-Succinyl-LL-2,6-diaminoheptanedioate -> LL-2,6-Diaminoheptanedioate + Succinate  (cytosol)
   Genes: 1005436.3.2983.peg
   MetaNetX MNXR4792